iHQW-TK (6) (AlCenme1/SM-GSMM-H.walsbyi): genome-scale metabolic model of an organism or community that the file does not name
File iHQW-TK (6).xml in the GitHub repository AlCenme1/SM-GSMM-H.walsbyi.

The model has 1873 reactions, 1313 metabolites and 611 genes. Metabolites by compartment: cytosol 886, extracellular space 214, periplasm 213.
The model file names no subsystems; reactions are grouped by the subsystem or pathway that their identifiers have in BiGG, VMH, KEGG or MetaCyc, so a group may be only a fragment of its pathway.

Subsystems (reactions, genes):
- Exchange and demand reactions: 218, 0
- Transport, Inner Membrane: 172, 82
- Transport: 149, 89
- Cofactor and Prosthetic Group Biosynthesis: 95, 69
- Glycerophospholipid metabolism: 91, 6
- Nucleotide Salvage Pathway: 78, 42
- Alternate Carbon Metabolism: 78, 44
- Transport, Outer Membrane Porin: 73, 1
- Membrane Lipid Metabolism: 38, 9
- Inorganic Ion Transport and Metabolism: 32, 29
- Arginine and proline metabolism: 30, 21
- Amino Acid Metabolism: 30, 8
- Lipid & Cell Wall Metabolism: 28, 10
- Transport, extracellular: 25, 24
- Purine and Pyrimidine Biosynthesis: 25, 29
- Cell Envelope Biosynthesis: 24, 7
- Transport, Outer Membrane: 23, 0
- Tyrosine, Tryptophan, and Phenylalanine Metabolism: 23, 23
- Nucleotide Metabolism: 22, 7
- Oxidative Phosphorylation: 22, 19
- Valine, leucine, and isoleucine metabolism: 21, 14
- Reactions with no subsystem: 20, 14
- Glycolysis / Gluconeogenesis: 17, 23
- Threonine and Lysine Metabolism: 16, 17
- Methionine Metabolism: 15, 14
- PHAs Metabolism: 14, 1
- Citric Acid Cycle: 14, 15
- Coenzyme B Biosynthesis: 14, 1
- Cofactor and Prosthetic Group Metabolism: 13, 7
- Murein Recycling: 12, 6
- Lipids: 12, 4
- Cysteine Metabolism: 12, 14
- Glycine and Serine Metabolism: 12, 14
- ATP-driven transport: 12, 11
- Transport, ABC system: 11, 18
- Butanoate metabolism: 11, 6
- Nitrogen metabolism: 11, 6
- Folate Metabolism: 11, 9
- Pyruvate metabolism: 10, 9
- Histidine metabolism: 10, 11
- Membrane Metabolism: 10, 1
- Lipid Metabolism: 9, 3
- Fatty Acid Metabolism: 9, 2
- Carbohydrates and related molecules: 9, 3
- Fatty acid synthesis: 8, 2
- 4 hydroxyphenylacetate catabolism: 7, 1
- Alternate Carbon, Levulinate Metabolism: 7, 1
- Methylglyoxal Metabolism: 7, 9
- Fatty Acid Degradation: 7, 2
- Pentose phosphate pathway: 7, 4
- Energy Production and Conversion: 6, 4
- Vitamins and Cofactor Biosynthesis: 6, 3
- Alternate Carbon and Nitrogen source, Amines and Polyamines Metabolism: 6, 1
- Glutamate metabolism: 6, 7
- Metabolite Repair: 6, 1
- Fructose and mannose metabolism: 5, 5
- Nucleotides: 5, 4
- Alanine and Aspartate Metabolism: 5, 7
- Lysine metabolism: 5, 1
- Secondary transporters: 5, 2
- Pyrimidine metabolism: 5, 4
- Glyoxylate and dicarboxylate metabolism: 5, 5
- Valine, leucine and isoleucine degradation: 5, 2
- Iron uptake and metabolism: 5, 2
- Starch and sucrose metabolism: 5, 3
- Central Metabolism: 5, 4
- Amino acids and related molecules: 5, 2
- Anaplerotic Reactions: 5, 5
- Lysine biosynthesis: 4, 3
- Purine metabolism: 4, 2
- Pyrimidine catabolism: 4, 1
- Membrane bioenergetics: 4, 3
- Nucleotides and nucleic acids: 4, 1
- Sterol Biosynthesis: 4, 3
- NAD Metabolism: 4, 3
- Riboflavin metabolism: 3, 3
- Propanoate metabolism: 3, 3
- Vitamins & Cofactor Biosynthesis: 3, 2
- Pentose and glucuronate interconversions: 3, 3
- Folate biosynthesis: 3, 1
- Phosphate and sulfur: 3, 0
- Glutathione metabolism: 3, 4
- Channel-type facilitator: 3, 8
- Murein Biosynthesis: 3, 0
- Selenoamino acid metabolism: 2, 2
- aminophosphonate metabolism: 2, 0
- Purine metabolism (De novo): 2, 1
- Glycerolipid metabolism: 2, 4
- Redox Metabolism: 2, 3
- Phenylalanine, tyrosine and tryptophan biosynthesis: 2, 2
- Sulfur metabolism: 2, 1
- Nicotinate and nicotinamide metabolism: 2, 2
- Transport of unknown mechanism: 2, 0
- Energy Metabolism: 2, 2
- Other Amino Acid Metabolism: 2, 2
- Cholesterol metabolism: 2, 4
- Glycolysis: 2, 1
- Galactose metabolism: 2, 0
- Alternate Carbon, Ascorbate and Aldarate Metabolism: 2, 1
- Glyoxylate Metabolism: 2, 1
- Alternate Carbon and Nitrogen source, Dipeptide Metabolism: 2, 0
- Tyrosine metabolism: 2, 1
- Stickland Reaction: 2, 1
- Amino acid metabolism: Valine, Leucine and Isoleucine biosynthesis: 2, 1
- Oxidoreduction of electron transfer metabolites: 2, 1
- Biomass and maintenance functions: 2, 2
- TCA cycle: 2, 2
- Aromatic Compound degradation: 2, 1
- Phenylalanine metabolism: 2, 1
- PEP-dependent transporter: 2, 2
- Thiamine metabolism: 2, 1
- 1 2 Propanediol Catabolism: 1, 0
- Ubiquinone and other terpenoid-quinone biosynthesis: 1, 1
- Alternate Carbon and Nitrogen source, Hydroxy proline metabolism: 1, 1
- Aminosugars metabolism: 1, 0
- Alternate Carbon, Butanediol Metabolism: 1, 1
- Pyruvate Met: 1, 1
- IMP Biosynthesis: 1, 2
- Glycine, serine and threonine metabolism: 1, 0
- Lysine degradation: 1, 0
- arsenate detoxification II: 1, 1
- Cell Envelope Biosynthesis, Cellulose Metabolism: 1, 0
- Carbon metabolism: 1, 3
- Sulfite metabolism: 1, 4
- One carbon pool by folate: 1, 0
- Methanogenesis: 1, 1
- Formaldehyde Metabolism: 1, 1
- Transport, solvent extrusion: 1, 1
- Coenzymes and prosthetic groups: 1, 0
- Methane metabolism: 1, 2
- Photosynthesis: 1, 2
- Vitamin B12 and protoheme metabolism: 1, 0
- Putative Transporters: 1, 0
- Aromatic Compounds Degradation, Phenylacetyl CoA Catabolom: 1, 0
- Calvin cycle/Pentose phosphate pathway: 1, 1
- Hydrogen production: 1, 1
- Citrate cycle (TCA cycle): 1, 1
- Fatty acid elongation: 1, 1
- Polyprenyl Metabolism: 1, 0
- Cofactor and Prosthetic Group Biosynthesis, Terpenoid backbone biosynthesis: 1, 0
- Inositol phosphate metabolism: 1, 0
- Cofactor biosynthesis: Folate biosynthesis: 1, 1
- Other: 1, 0
- NO3 transport: 1, 1
- Aromatic Acid Breakdown: 1, 1
- Photorespiration/Glyoxylate Degredation: 1, 0
- Vitamin B6 metabolism: 1, 0
- Carbohydrate Metabolism: 1, 1
- Aromatic Compounds Degradation, Homogentisate pathway: 1, 1
- Phosphonate and phosphate metabolism: 1, 4
- Translation: 1, 0
- nucleoside and nucleotide degradation (archaea): 1, 1
- ROS Detoxification: 1, 1
- Alanine, aspartate and glutamate metabolism: 1, 1
- Tryptophan metabolism: 1, 3
- UREA CYCLE: 1, 7

Biomass reaction Biomass reaction: 0.000223 10-Formyltetrahydrofolate + 0.025 2-O-(3'-hydroxy)phytanyl-3-O-phytanyl-sn-glycero-l-phosphoethanolamine + 0.025 2-O-(3'-hydroxy)phytanyl-3-O-phytanyl-sn-glycerol-1-phospho-3'-sn-glycerol + 0.025 2-O-(3'-hydroxyl)phytanyl-3-O-phytanyl-sn-glycero-1-phospho-myo-inositol + 0.025 2-O-(3'-hydroxy)phytanyl-3-O-phytanyl-sn-glycero-l-phosphoserine + 0.513689 L-Alanine + 0.000223 S-Adenosyl-L-methionine + 0.295792 L-Arginine + 0.241055 L-Asparagine + 0.241055 L-Aspartate + 54.1248 ATP + 0.005205 Calcium + 0.005205 Chloride + 0.000576 Coenzyme A + 0.0001 Co2+ + 0.133508 CTP + 0.000709 Copper + 0.09158 L-Cysteine + 0.026166 DATP + 0.027017 DCTP + 0.027017 DGTP + 0.025 2,3-O-phytanyl-sn-glycero-1-phosphoethanolamine + 0.025 2,3-di-O-phytanyl-sn-glycerol-1-phospho-3'-sn-glycerol + 0.025 2,3-O-phytanyl-sn-glycero-1-phospho-myo-inositol + 0.025 2,3-O-phytanyl-sn-glycero-1-phosphoserine + 0.026166 DTTP + 0.000223 Flavin adenine dinucleotide oxidized + 0.006715 Fe2+ + 0.007808 Iron (Fe3+) + 0.025 Glucosaminyl archaetidyl-myo-inositol + 0.26316 L-Glutamine + 0.26316 L-Glutamate + 0.612638 Glycine + 0.215096 GTP + 48.6015 H2O + 0.094738 L-Histidine + 0.290529 L-Isoleucine + 0.195193 Potassium + 0.450531 L-Leucine + 0.343161 L-Lysine + 0.153686 L-Methionine + 0.008675 Magnesium + 0.000223 5,10-Methylenetetrahydrofolate + 0.000691 Manganese + 0.0001 Menaquinol 8 + 0.001831 Nicotinamide adenine dinucleotide + 0.000447 Nicotinamide adenine dinucleotide phosphate + 0.185265 L-Phenylalanine + 0.221055 L-Proline + 0.000223 Pyridoxal 5'-phosphate + 0.000223 Riboflavin + 0.215792 L-Serine + 0.004338 Sulfate + 0.000223 5,6,7,8-Tetrahydrofolate + 0.000223 Thiamine diphosphate + 0.253687 L-Threonine + 0.056843 L-Tryptophan + 0.137896 L-Tyrosine + 0.144104 UTP + 0.423162 L-Valine + 0.000341 Zinc => 53.95 ADP + 53.95 H+ + 53.9457 Phosphate + 0.773903 Diphosphate